Reactions with no subsystem in Sulfolobus islandicus (strain Y.G.57.14 / Yellowstone #1) (part 2 of 3)
Subsystem of Path2Models BMID000000141514, a genome-scale metabolic model of Sulfolobus islandicus (strain Y.G.57.14 / Yellowstone #1). It holds 354 reactions and 345 genes.

reaction | equation | compartment | EC | gene rule | PMID
RXN-13826 | precorrin-7: C44H52N4O14 + S-adenosyl-L-methionine <-> precorrin-8X(7-) + S-adenosyl-L-homocysteine + 2 H(+) | intracellular | - | MetaCyc_GHF0_113_MONOMER | -
RXN-13824 | precorrin-6B + S-adenosyl-L-methionine <-> precorrin-7: C44H52N4O14 + S-adenosyl-L-homocysteine + CO(2) + 3 H(+) | intracellular | - | MetaCyc_GHF0_113_MONOMER | -
MNXR19361_i | H(+) + S-adenosyl-L-homocysteine + a protein L-β-isoaspartate α-methyl ester <-> S-adenosyl-L-methionine + a [protein]-L-β-isoaspartate | intracellular | 2.1.1.77 | MetaCyc_GHF0_2995_MONOMER | -
MNXR49698_i | S-adenosyl-L-homocysteine + a methylated methyl acceptor <-> S-adenosyl-L-methionine + a demethylated methyl acceptor | intracellular | 2.1.1.- | - | -
MNXR57577_i | 3 H(+) + 5'-deoxyadenosine + formate + L-methionine zwitterion + 4-amino-2-methyl-5-phosphonatomethylpyrimidine(2-) + carbon monoxide <-> S-adenosyl-L-methionine + 5-amino-1-(5-phosphonato-D-ribosyl)imidazol-3-ium | intracellular | 4.1.99.17 | - | -
MNXR24277_i | S-adenosyl-L-homocysteine + a methylated ribosomal protein L11 <-> S-adenosyl-L-methionine + a non-methylated ribosomal protein L11 | intracellular | - | MetaCyc_GHF0_1634_MONOMER | -
MNXR63219_i | H(+) + a 2(R)-hydroperoxy fatty acid <-> CO(2) + H2O + fatty aldehyde | intracellular | - | - | -
MNXR64144_i | H2O + fatty aldehyde + NAD(+) <-> 2 H(+) + NADH(2-) + a 2,3,4-saturated fatty acid | intracellular | 1.2.1.- | - | -
MNXR61858_i | diphosphate(3-) + AMP + a 2,3,4-saturated fatty acyl CoA <-> CoA + ATP + a 2,3,4-saturated fatty acid | intracellular | 6.2.1.3 | MetaCyc_GHF0_319_MONOMER or MetaCyc_GHF0_514_MONOMER or MetaCyc_GHF0_855_MONOMER or MetaCyc_GHF0_866_MONOMER or MetaCyc_GHF0_868_MONOMER | -
MNXR22349_i | NADH(2-) + H2O <-> (6R)-6beta-hydroxy-1,4,5,6-tetrahydronicotinamide adenine dinucleotide | intracellular | - | - | -
MNXR22348_i | NADH(2-) + H2O <-> (6S)-6beta-hydroxy-1,4,5,6-tetrahydronicotinamide adenine dinucleotide | intracellular | - | - | -
MNXR9877_i | 2 H(+) + AMP + NMNH <-> NADH(2-) + H2O | intracellular | 3.6.1.18, 3.6.1.22, 3.6.1.9 | MetaCyc_GHF0_220_MONOMER or MetaCyc_GHF0_2155_MONOMER | -
MNXR5767_i | H(+) + NADH(2-) + oxalatosuccinate(3-) <-> D-threo-isocitrate(3-) + NAD(+) | intracellular | 1.1.1.-, 1.1.1.41 | MetaCyc_GHF0_3084_MONOMER | -
MNXR444_i | H2O + cis-aconitate(3-) <-> D-threo-isocitrate(3-) | intracellular | 4.2.1.3 | MetaCyc_GHF0_1161_MONOMER | -
RXN-14047 | citrate <-> D-threo-isocitrate(3-) | intracellular | - | MetaCyc_GHF0_1161_MONOMER | -
MNXR5632_i | H(+) + oxalatosuccinate(3-) + NADPH <-> D-threo-isocitrate(3-) + NADP(+) | intracellular | 1.1.1.-, 1.1.1.42 | MetaCyc_GHF0_3084_MONOMER | -
MNXR3069_i | D-threo-isocitrate(3-) + NADP(+) <-> CO(2) + 2-oxoglutarate + NADPH | intracellular | 1.1.1.42 | MetaCyc_GHF0_3084_MONOMER | -
MNXR61480_i | CO(2) + 2 reduced ferredoxin + succinyl-CoA <-> CoA + 2 oxidized ferredoxin + 2-oxoglutarate | intracellular | 1.2.7.3 | MetaCyc_GHF0_2743_MONOMER | -
MNXR19607_i | 2 H(+) + a [2-oxoglutarate dehydrogenase E2 protein] N6-lipoyl-L-lysine + 2-oxoglutarate <-> a [2-oxoglutarate dehydrogenase E2 protein] N6-S-succinyldihydrolipoyl-L-lysine + CO(2) | intracellular | 1.2.4.2 | - | -
MNXR63852_i | H(+) + a [2-oxoglutarate dehydrogenase E2 protein] N6-dihydrolipoyl-L-lysine + succinyl-CoA <-> CoA + a [2-oxoglutarate dehydrogenase E2 protein] N6-S-succinyldihydrolipoyl-L-lysine | intracellular | 2.3.1.61 | - | -
MNXR55114_i | H(+) + 5-phosphoribosyl diphosphate + 4-aminobenzoate <-> diphosphate(3-) + CO(2) + 4-(β-D-ribofuranosyl)aminobenzene-5'-phosphate | intracellular | 2.4.2.- | MetaCyc_GHF0_1919_MONOMER | -
MNXR55232_i | 2-Amino-4-hydroxy-6-hydroxymethyl-7,8-dihydropteridine diphosphate + 4-(β-D-ribofuranosyl)aminobenzene-5'-phosphate <-> 2 H(+) + diphosphate(3-) + 7,8-H2pterin-6-yl-methyl-4-(β-D-ribofuranosyl)aminobenzene 5'-phosphate | intracellular | - | MetaCyc_GHF0_215_MONOMER | -
MNXR63394_i | diphosphate(3-) + diprenylphlorisobutyrophenone <-> 4-prenylphlorisobutyrophenone + Dimethylallyl diphosphate | intracellular | 2.5.1.- | MetaCyc_GHF0_2211_MONOMER | -
MNXR63391_i | diphosphate(3-) + diprenylphlorisovalerophenone <-> 4-prenylphlorisovalerophenone + Dimethylallyl diphosphate | intracellular | 2.5.1.- | MetaCyc_GHF0_2211_MONOMER | -
MNXR63392_i | Dimethylallyl diphosphate + 3-methyl-1-(2,4,6-trihydroxyphenyl)butan-1-one <-> H(+) + 4-prenylphlorisovalerophenone + diphosphate(3-) | intracellular | 2.5.1.- | MetaCyc_GHF0_2211_MONOMER | -
MNXR24844_i | ATP + a tRNA precursor + 2 CTP(3-) <-> 3 diphosphate(3-) + a tRNA containing a 3' CCA end | intracellular | 2.7.7.72 | MetaCyc_GHF0_1214_MONOMER | -
MNXR59141_i: Deoxynucleoside triphosphate:DNA deoxynucleotidyltransferase | 2'-deoxyribonucleoside triphosphate + DNA <-> diphosphate(3-) + DNA | intracellular | 2.7.7.31, 2.7.7.49, 2.7.7.7 | MetaCyc_GHF0_916_MONOMER or MetaCyc_GHF0_917_MONOMER or MetaCyc_GHF0_1636_MONOMER or MetaCyc_GHF0_243_MONOMER | -
MNXR61647_i | H2O + DNA <-> a 5'-phospho terminated DNA + a 3'-hydroxy terminated DNA | intracellular | 3.1.21.7 | MetaCyc_GHF0_249_MONOMER | -
MNXR61655_i | H2O + a RNA-DNA hybrid <-> DNA + a nucleoside monophosphate | intracellular | 3.1.26.4 | MetaCyc_GHF0_185_MONOMER | -
MNXR62054_i | H2O + a dinucleotide (nucleic acid) <-> 2 H(+) + 2 a nucleoside monophosphate | intracellular | 3.6.1.9 | MetaCyc_GHF0_220_MONOMER or MetaCyc_GHF0_2155_MONOMER | -
MNXR37948_i | DNA <-> a nucleoside monophosphate | intracellular | 3.1.11.- | MetaCyc_GHF0_917_MONOMER | -
MNXR36946_i | H2O + ribonucleoside triphosphate <-> H(+) + diphosphate(3-) + a nucleoside monophosphate | intracellular | 3.6.1.19 | MetaCyc_GHF0_2364_MONOMER | -
MNXR20777_i | diphosphate(3-) + Cyclic-Phosphate-Terminated-RNAs + AMP <-> 3-Prime-Phosphate-Terminated-RNAs + ATP | intracellular | 6.5.1.4 | MetaCyc_GHF0_241_MONOMER | -
MNXR4373_i: diphosphate phosphohydrolase | H(+) + 2 phosphate <-> diphosphate(3-) + H2O | intracellular | 3.6.1.1 | MetaCyc_GHF0_190_MONOMER | -
MNXR62670_i | 2 H(+) + 3-oxocholest-4-en-26-oate + CoA + ATP <-> diphosphate(3-) + AMP + 3-oxocholest-4-en-26-oyl-CoA | intracellular | 6.2.1.3 | MetaCyc_GHF0_319_MONOMER or MetaCyc_GHF0_866_MONOMER or MetaCyc_GHF0_868_MONOMER | -
MNXR22341_i | diphosphate(3-) + AMP + 3-[(3aS,4S,7aS)-7a-methyl-1,5-dioxo-octahydro-1H-inden-4-yl]propanoyl-CoA <-> CoA + ATP + 9,17-dioxo-1,2,3,4,10,19-hexanorandrostan-5-oate | intracellular | 6.2.1.3 | MetaCyc_GHF0_319_MONOMER or MetaCyc_GHF0_866_MONOMER or MetaCyc_GHF0_868_MONOMER | -
RXN66-484 | pristanate + CoA + ATP <-> pristanoyl-CoA + diphosphate(3-) + AMP | intracellular | - | MetaCyc_GHF0_319_MONOMER or MetaCyc_GHF0_866_MONOMER or MetaCyc_GHF0_868_MONOMER | -
RXN66-480 | phytenate: C20H37O2 + ATP + CoA <-> phytenoyl-CoA: C41H68N7O17P3S + AMP + diphosphate(3-) | intracellular | - | MetaCyc_GHF0_319_MONOMER or MetaCyc_GHF0_866_MONOMER or MetaCyc_GHF0_868_MONOMER | -
MNXR64149_i | diphosphate(3-) + AMP + a straight chain 2,3,4-saturated fatty acyl CoA <-> CoA + ATP + a straight chain 2,3,4-saturated fatty acid | intracellular | 6.2.1.- | MetaCyc_GHF0_319_MONOMER or MetaCyc_GHF0_866_MONOMER or MetaCyc_GHF0_868_MONOMER | -
MNXR64148_i | H2O + fatty aldehyde + NAD(+) <-> 2 H(+) + NADH(2-) + a straight chain 2,3,4-saturated fatty acid | intracellular | 1.2.1.- | - | -
RXN66-479 | phytenal: C20H38O + NAD(+) + H2O <-> phytenate: C20H37O2 + NADH(2-) + 2 H(+) | intracellular | - | - | -
MNXR20704_i | H2O + octanal + NAD(+) <-> 2 H(+) + NADH(2-) + octanoate | intracellular | 1.2.1.3 | MetaCyc_GHF0_405_MONOMER or MetaCyc_GHF0_1061_MONOMER or MetaCyc_GHF0_2383_MONOMER or MetaCyc_GHF0_2471_MONOMER | -
MNXR22324_i | H(+) + NADH(2-) + 3,22-dioxochol-4-en-24-oyl-CoA <-> NAD(+) + 22-hydroxy-3-oxochol-4-en-24-oyl-CoA | intracellular | 1.1.1.35 | MetaCyc_GHF0_310_MONOMER or MetaCyc_GHF0_838_MONOMER or MetaCyc_GHF0_1549_MONOMER | -
MNXR19554_i | H2O + nicotinamide + ADP ribose 1'',2''-cyclic phosphate + an uncharged tRNA <-> NAD(+) + a 2'-phospho-[ligated tRNA] | intracellular | 2.7.1.160 | - | -
MNXR21892_i | diphosphate(3-) + AMP + a 2'-phospho-[ligated tRNA] <-> a 5' half-tRNA molecule with a 2',3' cyclic phosphate on its 3' end + ATP + a 3' half-tRNA molecule with a hydroxyl on its 5' end | intracellular | 6.5.1.- | - | -
MNXR19678_i | a polycistronic tRNA precursor <-> a 5' half-tRNA molecule with a 2',3' cyclic phosphate on its 3' end + a tRNA intron + a 3' half-tRNA molecule with a hydroxyl on its 5' end | intracellular | 3.1.27.9 | MetaCyc_GHF0_2011_MONOMER or MetaCyc_GHF0_1847_MONOMER | -
MNXR24190_i | a 3' half-tRNA molecule with a hydroxyl on its 5' end <-> a ligated tRNA | intracellular | 6.5.1.- | MetaCyc_GHF0_1213_MONOMER | -
MNXR62429_i | H(+) + NADH(2-) + acetoacetyl-CoA <-> (S)-3-hydroxybutanoyl-CoA(4-) + NAD(+) | intracellular | 1.1.1.35 | MetaCyc_GHF0_310_MONOMER or MetaCyc_GHF0_838_MONOMER or MetaCyc_GHF0_1549_MONOMER | -
MNXR61626_i | H(+) + NADPH + acetoacetyl-CoA <-> (S)-3-hydroxybutanoyl-CoA(4-) + NADP(+) | intracellular | 1.1.1.157 | MetaCyc_GHF0_2597_MONOMER or MetaCyc_GHF0_2688_MONOMER | -
MNXR32099_i | H(+) + NADPH + precorrin-6A <-> NADP(+) + precorrin-6B | intracellular | 1.3.1.54 | - | -
MNXR63690_i | H(+) + NADPH + acryloyl-CoA(4-) <-> NADP(+) + propanoyl-CoA | intracellular | 1.3.1.84 | MetaCyc_GHF0_1419_MONOMER | -
MNXR61505_i | CoA + 3alpha,7alpha,12alpha-trihydroxy-24-oxo-5beta-cholestan-26-oyl-CoA(4-) <-> choloyl-CoA + propanoyl-CoA | intracellular | 2.3.1.176 | MetaCyc_GHF0_850_MONOMER or MetaCyc_GHF0_1051_MONOMER or MetaCyc_GHF0_2892_MONOMER or MetaCyc_GHF0_2965_MONOMER | -
MNXR62672_i | CoA + 3,24-dioxocholest-4-en-26-oyl-CoA <-> 3-oxochol-4-en-24-oyl-CoA + propanoyl-CoA | intracellular | 2.3.1.176 | MetaCyc_GHF0_850_MONOMER or MetaCyc_GHF0_1051_MONOMER or MetaCyc_GHF0_2892_MONOMER or MetaCyc_GHF0_2965_MONOMER | -
MNXR63834_i | CoA + 3α,7α-dihydroxy-24-oxo-5β-cholestanoyl CoA <-> chenodeoxycholoyl-CoA + propanoyl-CoA | intracellular | 2.3.1.176 | MetaCyc_GHF0_850_MONOMER or MetaCyc_GHF0_1051_MONOMER or MetaCyc_GHF0_2892_MONOMER or MetaCyc_GHF0_2965_MONOMER | -
MNXR62625_i | CoA + β-ketovaleryl-CoA <-> acetyl-CoA(4-) + propanoyl-CoA | intracellular | 2.3.1.9 | MetaCyc_GHF0_180_MONOMER or MetaCyc_GHF0_294_MONOMER or MetaCyc_GHF0_306_MONOMER or MetaCyc_GHF0_849_MONOMER or MetaCyc_GHF0_1050_MONOMER or MetaCyc_GHF0_1647_MONOMER or MetaCyc_GHF0_2478_MONOMER or MetaCyc_GHF0_2686_MONOMER | -
MNXR62028_i | CoA + 2-methylacetoacetyl-CoA(4-) <-> acetyl-CoA(4-) + propanoyl-CoA | intracellular | 2.3.1.9 | MetaCyc_GHF0_180_MONOMER or MetaCyc_GHF0_294_MONOMER or MetaCyc_GHF0_306_MONOMER or MetaCyc_GHF0_849_MONOMER or MetaCyc_GHF0_1050_MONOMER or MetaCyc_GHF0_1647_MONOMER or MetaCyc_GHF0_2478_MONOMER or MetaCyc_GHF0_2686_MONOMER | -
MNXR55229_i | 3 H(+) + acetyl-CoA(4-) + 3-hydroxyadipyl-CoA <-> CoA + 2-[(1R,6S)-1,6-dihydroxycyclohexa-2,4-dien-1-yl]acetyl-coA + 2 H2O | intracellular | - | MetaCyc_GHF0_400_MONOMER or MetaCyc_GHF0_804_MONOMER or MetaCyc_GHF0_1002_MONOMER or MetaCyc_GHF0_1541_MONOMER or MetaCyc_GHF0_2285_MONOMER or MetaCyc_GHF0_2966_MONOMER | -
MNXR61851_i | CoA + acetoacetyl-CoA <-> 2 acetyl-CoA(4-) | intracellular | 2.3.1.9 | MetaCyc_GHF0_180_MONOMER or MetaCyc_GHF0_294_MONOMER or MetaCyc_GHF0_306_MONOMER or MetaCyc_GHF0_849_MONOMER or MetaCyc_GHF0_1050_MONOMER or MetaCyc_GHF0_1647_MONOMER or MetaCyc_GHF0_2478_MONOMER or MetaCyc_GHF0_2686_MONOMER | -
MNXR24111_i | CoA + a [pyruvate dehydrogenase E2 protein] N6-S-acetyldihydrolipoyl-L-lysine <-> a [pyruvate dehydrogenase E2 protein] N6-dihydrolipoyl-L-lysine + acetyl-CoA(4-) | intracellular | 2.3.1.12 | MetaCyc_GHF0_1240_MONOMER | -
MNXR24110_i | H(+) + NADH(2-) + a [pyruvate dehydrogenase E2 protein] N6-lipoyl-L-lysine <-> a [pyruvate dehydrogenase E2 protein] N6-dihydrolipoyl-L-lysine + NAD(+) | intracellular | 1.8.1.4 | MetaCyc_GHF0_1240_MONOMER | -
MNXR21331_i | H(+) + NADH(2-) + 4-hydroxybenzoyl-acetyl-CoA <-> 3-(4-hydroxyphenyl)-3-hydroxy-propionyl-CoA + NAD(+) | intracellular | 1.1.1.35 | MetaCyc_GHF0_310_MONOMER or MetaCyc_GHF0_838_MONOMER or MetaCyc_GHF0_1549_MONOMER | -
MNXR21330_i | H2O + 4-coumaroyl-CoA <-> 3-(4-hydroxyphenyl)-3-hydroxy-propionyl-CoA | intracellular | 4.2.1.17 | MetaCyc_GHF0_400_MONOMER or MetaCyc_GHF0_804_MONOMER or MetaCyc_GHF0_1002_MONOMER or MetaCyc_GHF0_1541_MONOMER or MetaCyc_GHF0_2285_MONOMER or MetaCyc_GHF0_2966_MONOMER or MetaCyc_GHF0_2967_MONOMER | -
MNXR62629_i | H(+) + NADH(2-) + 3-oxohexanoyl-CoA <-> (S)-3-hydroxyhexanoyl-CoA + NAD(+) | intracellular | 1.1.1.35 | MetaCyc_GHF0_310_MONOMER or MetaCyc_GHF0_838_MONOMER or MetaCyc_GHF0_1549_MONOMER | -
MNXR62610_i | H(+) + NADH(2-) + 3-oxodecanoyl-CoA <-> (S)-3-hydroxydecanoyl-CoA + NAD(+) | intracellular | 1.1.1.35 | MetaCyc_GHF0_310_MONOMER or MetaCyc_GHF0_838_MONOMER or MetaCyc_GHF0_1549_MONOMER | -
MNXR22345_i | H(+) + NADH(2-) + 3-[(3aS,4S,5R,7aS)-5-hydroxy-7a-methyl-1-oxo-octahydro-1H-inden-4-yl]-3-oxopropanoyl-CoA <-> NAD(+) + 3-[(3aS,4S,5R,7aS)-5-hydroxy-7a-methyl-1-oxo-octahydro-1H-inden-4-yl]-3-hydroxypropanoyl-CoA | intracellular | 1.1.1.35 | MetaCyc_GHF0_310_MONOMER or MetaCyc_GHF0_838_MONOMER or MetaCyc_GHF0_1549_MONOMER | -
MNXR22320_i | H(+) + NADH(2-) + 3,24-dioxocholest-4-en-26-oyl-CoA <-> NAD(+) + 24-hydroxy-3-oxocholest-4-en-26-oyl-CoA | intracellular | 1.1.1.35 | MetaCyc_GHF0_310_MONOMER or MetaCyc_GHF0_838_MONOMER or MetaCyc_GHF0_1549_MONOMER | -
MNXR61444_i | H(+) + NADH(2-) + 3-oxo-fatty acyl-CoA(4-) <-> a (3S)-3-hydroxyacyl-CoA + NAD(+) | intracellular | 1.1.1.211, 1.1.1.35 | MetaCyc_GHF0_310_MONOMER or MetaCyc_GHF0_838_MONOMER or MetaCyc_GHF0_1549_MONOMER | -
MNXR20333_i | H2O + a trans-2-enoyl-CoA <-> a (3S)-3-hydroxyacyl-CoA | intracellular | 4.2.1.17, 4.2.1.74 | MetaCyc_GHF0_400_MONOMER or MetaCyc_GHF0_804_MONOMER or MetaCyc_GHF0_1002_MONOMER or MetaCyc_GHF0_1541_MONOMER or MetaCyc_GHF0_2285_MONOMER or MetaCyc_GHF0_2966_MONOMER or MetaCyc_GHF0_2967_MONOMER | -
MNXR21100_i | H(+) + NADH(2-) + 3-methoxy-4-hydroxyphenylglycolaldehyde <-> 3-methoxy-4-hydroxyphenylglycol + NAD(+) | intracellular | 1.1.1.1 | MetaCyc_GHF0_293_MONOMER or MetaCyc_GHF0_1419_MONOMER | -
MNXR22914_i | H(+) + NADH(2-) + 3-methylthiopropanal <-> 3-methylthiopropanol + NAD(+) | intracellular | 1.1.1.1 | MetaCyc_GHF0_293_MONOMER or MetaCyc_GHF0_1419_MONOMER | -
MNXR8926_i: Secondary_alcohol:NAD+ oxidoreductase | H(+) + NADH(2-) + ketone <-> a secondary alcohol + NAD(+) | intracellular | 1.1.1.1, 1.1.1.- | MetaCyc_GHF0_293_MONOMER or MetaCyc_GHF0_1419_MONOMER | -
RXN66-478 | phytol + NAD(+) <-> phytenal: C20H38O + NADH(2-) + H(+) | intracellular | - | MetaCyc_GHF0_293_MONOMER or MetaCyc_GHF0_1419_MONOMER | -
MNXR23378_i | H(+) + NADH(2-) + a [glycine-cleavage complex H protein] N6-lipoyl-L-lysine <-> a [glycine-cleavage complex H protein] N6-dihydrolipoyl-L-lysine + NAD(+) | intracellular | 1.8.1.4 | MetaCyc_GHF0_1339_MONOMER | -
MNXR20390_i | a [glycine-cleavage complex H protein] N6-aminomethyldihydrolipoyl-L-lysine + (6S)-5,6,7,8-tetrahydrofolate <-> a [glycine-cleavage complex H protein] N6-dihydrolipoyl-L-lysine + NH4(+) + (6R)-5,10-methylenetetrahydrofolate | intracellular | 2.1.2.10 | MetaCyc_GHF0_1339_MONOMER | -
MNXR61515_i | an alkylamine + a [protein]-L-glutamine <-> NH4(+) + a protein-N5-alkylglutamine | intracellular | 2.3.2.13 | MetaCyc_GHF0_346_MONOMER | -
MNXR22918_i | H(+) + NADH(2-) + an [apo BCAA dehydrogenase E2 protein] N6-lipoyl-L-lysine <-> an [apo BCAA dehydrogenase E2 protein] N6-dihydrolipoyl-L-lysine + NAD(+) | intracellular | 1.8.1.4 | - | -
MNXR37192_i | 2-methylbutanoyl-CoA + an [apo BCAA dehydrogenase E2 protein] N6-dihydrolipoyl-L-lysine <-> [lipoamide acyltransferase] N6-S-[2-methylbutanoyl]dihydrolipoyl-L-lysine + CoA | intracellular | 2.3.1.168 | - | -
MNXR20554_i | (S)-3-methyl-2-oxovalerate + an [apo BCAA dehydrogenase E2 protein] N6-lipoyl-L-lysine <-> [lipoamide acyltransferase] N6-S-[2-methylbutanoyl]dihydrolipoyl-L-lysine + CO(2) | intracellular | 1.2.4.4 | - | -
MNXR22038_i | H(+) + a reduced hydrogenase 3 + CO(2) <-> an oxidized hydrogenase 3 + formate | intracellular | - | MetaCyc_GHF0_1226_MONOMER or MetaCyc_GHF0_2725_MONOMER | -
MNXR62576_i | 2 H(+) + a reduced hydrogenase 3 <-> an oxidized hydrogenase 3 + H2 | intracellular | - | - | -
MNXR57340_i: formate:acceptor oxidoreductase | H(+) + formate + an oxidized electron acceptor <-> CO(2) + AH2 | intracellular | 1.1.99.33 | MetaCyc_GHF0_1226_MONOMER or MetaCyc_GHF0_2725_MONOMER | -
MNXR56597_i: (R)-2-hydroxy-acid:acceptor 2-oxidoreductase | pyruvate + AH2 <-> (R)-lactate + an oxidized electron acceptor | intracellular | 1.1.99.6 | MetaCyc_GHF0_1354_MONOMER or MetaCyc_GHF0_2392_MONOMER | -
MNXR63676_i | AH2 + benzoylsuccinyl-CoA <-> 2-carboxymethyl-3-hydroxyphenylpropionyl-CoA + an oxidized electron acceptor | intracellular | - | MetaCyc_GHF0_310_MONOMER or MetaCyc_GHF0_838_MONOMER or MetaCyc_GHF0_1549_MONOMER | -
MNXR61920_i | 2 H(+) + 2 a reduced c-type cytochrome + pyruvate <-> 2 ferricytochrome c + (R)-lactate | intracellular | 1.1.2.4 | MetaCyc_GHF0_3008_MONOMER | -
MNXR61999_i | (S)-lactate + 2 ferricytochrome c <-> 2 a reduced c-type cytochrome + pyruvate | intracellular | 1.1.2.3 | MetaCyc_GHF0_456_MONOMER | -
MNXR61914_i | 2 H2O + 4 ferricytochrome c <-> 4 a reduced c-type cytochrome + dioxygen | intracellular | 1.9.3.1 | MetaCyc_GHF0_2293_MONOMER or MetaCyc_GHF0_2624_MONOMER or MetaCyc_GHF0_2931_MONOMER or MetaCyc_GHF0_2932_MONOMER or MetaCyc_GHF0_2620_MONOMER | -
MNXR22215_i | 2 Fe(2+) + 2 dioxygen <-> 2 Fe(3+) + 2 superoxide | intracellular | - | - | -
MNXR62621_i | H(+) + Fe(2+) + hydrogen peroxide <-> Fe(3+) + H2O + hydroxyl | intracellular | - | - | -
MNXR62372_i | H(+) + 8-oxo-dGTP <-> dGTP(3-) + hydroxyl | intracellular | - | - | -
MNXR62371_i | H(+) + 8-oxo-GTP <-> GTP + hydroxyl | intracellular | - | - | -
MNXR4893_i: superoxide:superoxide oxidoreductase | 2 H(+) + 2 superoxide <-> hydrogen peroxide + dioxygen | intracellular | 1.15.1.1 | MetaCyc_GHF0_1973_MONOMER | -
MNXR63548_i | H(+) + H2O + (3,4-dihydroxyphenyl)acetate + FAD <-> H(+) + FADH2 + dioxygen + 4-hydroxyphenylacetate | intracellular | 1.14.14.9 | MetaCyc_GHF0_1043_MONOMER | -
MNXR6785_i: chloride:oxygen oxidoreductase | dioxygen + Cl(-) <-> chlorite | intracellular | 1.13.11.49 | MetaCyc_GHF0_3070_MONOMER | -
MNXR26753_i | 2 plastoquinol-9 + dioxygen <-> 2 plastoquinone-9 + 2 H2O + 4 hnu | intracellular | 1.10.3.9 | MetaCyc_GHF0_1962_MONOMER | -
MNXR22015_i | plastoquinol-9 + 9,9',15-tri-cis-zeta-carotene <-> plastoquinone-9 + 15,9'-di-cis-phytofluene | intracellular | 1.3.5.5 | MetaCyc_GHF0_1731_MONOMER | -
MNXR22014_i | plastoquinol-9 + 15,9'-di-cis-phytofluene <-> plastoquinone-9 + 15-cis-phytoene | intracellular | 1.3.5.5 | MetaCyc_GHF0_1731_MONOMER | -
MNXR21412_i | 2 plastoquinol-9 + 9,9',15-tri-cis-zeta-carotene <-> 2 plastoquinone-9 + 15-cis-phytoene | intracellular | 1.3.5.5 | MetaCyc_GHF0_1731_MONOMER | -
MNXR62927_i | 2 trans,trans,cis-Geranylgeranyl diphosphate <-> 2 diphosphate(3-) + 15-cis-phytoene | intracellular | 2.5.1.32 | MetaCyc_GHF0_1729_MONOMER | -
MNXR2010_i | diphosphate(3-) + AMP + oleoyl-CoA(4-) <-> CoA + ATP + oleate | intracellular | 6.2.1.3 | MetaCyc_GHF0_319_MONOMER or MetaCyc_GHF0_866_MONOMER or MetaCyc_GHF0_868_MONOMER | -
MNXR22988_i | diphosphate(3-) + AMP + acyl-CoA <-> CoA + ATP + oleate | intracellular | 6.2.1.3 | MetaCyc_GHF0_319_MONOMER or MetaCyc_GHF0_866_MONOMER or MetaCyc_GHF0_868_MONOMER | -
MNXR55353_i | diphosphate(3-) + (Z)-15-tetracosenoyl-CoA + AMP <-> CoA + ATP + nervonate | intracellular | 6.2.1.3 | MetaCyc_GHF0_319_MONOMER or MetaCyc_GHF0_866_MONOMER or MetaCyc_GHF0_868_MONOMER | -
MNXR64141_i | diphosphate(3-) + AMP + a 3-methyl-branched 2,3,4-saturated fatty acyl-CoA <-> CoA + ATP + a 3-methyl-branched 2,3,4-saturated fatty acid | intracellular | 6.2.1.- | MetaCyc_GHF0_319_MONOMER or MetaCyc_GHF0_866_MONOMER or MetaCyc_GHF0_868_MONOMER | -
MNXR2015_i | diphosphate(3-) + AMP + linoleoyl-CoA(4-) <-> CoA + linoleate + ATP | intracellular | 6.2.1.3 | MetaCyc_GHF0_319_MONOMER or MetaCyc_GHF0_866_MONOMER or MetaCyc_GHF0_868_MONOMER | -
RXN66-483 | a 2-methyl branched 2,3,4-saturated fatty acid: + CoA + ATP <-> a 2-methyl branched 2,3,4-saturated fatty acyl-CoA: + diphosphate(3-) + AMP | intracellular | - | MetaCyc_GHF0_319_MONOMER or MetaCyc_GHF0_866_MONOMER or MetaCyc_GHF0_868_MONOMER | -
MNXR1994_i | caprate + CoA + ATP <-> diphosphate(3-) + AMP + decanoyl-CoA | intracellular | 6.2.1.3 | MetaCyc_GHF0_319_MONOMER or MetaCyc_GHF0_866_MONOMER or MetaCyc_GHF0_868_MONOMER | -
MNXR62726_i | diphosphate(3-) + AMP + eicosapentaenoyl-CoA <-> CoA + all-cis-5,8,11,14,17-icosapentaenoate + ATP | intracellular | 6.2.1.3 | MetaCyc_GHF0_319_MONOMER or MetaCyc_GHF0_866_MONOMER or MetaCyc_GHF0_868_MONOMER | -
MNXR55347_i | diphosphate(3-) + AMP + α-linolenoyl-CoA <-> CoA + ATP + alpha-linolenate | intracellular | 6.2.1.3 | MetaCyc_GHF0_319_MONOMER or MetaCyc_GHF0_866_MONOMER or MetaCyc_GHF0_868_MONOMER | -
MNXR2041_i | diphosphate(3-) + AMP + octanoyl-CoA(4-) <-> CoA + ATP + octanoate | intracellular | 6.2.1.2, 6.2.1.3 | MetaCyc_GHF0_319_MONOMER or MetaCyc_GHF0_866_MONOMER or MetaCyc_GHF0_868_MONOMER | -
MNXR61937_i | diphosphate(3-) + AMP + deoxyribonucleotide <-> deoxyribonucleotide + ATP + (deoxynucleotides)(m) | intracellular | 6.5.1.1 | MetaCyc_GHF0_2151_MONOMER | -
MNXR64146_i | diphosphate(3-) + AMP + a (R)-2-hydroxy straight chain 2,3,4-saturated fatty acyl CoA <-> CoA + ATP + a (R)-2-hydroxy straight chain 2,3,4-saturated fatty acid | intracellular | 6.2.1.- | - | -
MNXR63860_i | H(+) + MoO2-molybdopterin cofactor + GTP <-> diphosphate(3-) + Mo(VI)-molybdopterin guanine dinucleotide | intracellular | 2.7.7.77 | MetaCyc_GHF0_1520_MONOMER or MetaCyc_GHF0_1522_MONOMER | -
MNXR14612_i | diphosphate(3-) + RNA <-> RNA + ribonucleoside triphosphate | intracellular | 2.7.7.48, 2.7.7.6 | MetaCyc_GHF0_1352_MONOMER or MetaCyc_GHF0_1440_MONOMER or MetaCyc_GHF0_1841_MONOMER or MetaCyc_GHF0_1869_MONOMER or MetaCyc_GHF0_1871_MONOMER or MetaCyc_GHF0_2062_MONOMER or MetaCyc_GHF0_2063_MONOMER or MetaCyc_GHF0_2064_MONOMER or MetaCyc_GHF0_2266_MONOMER | -
MNXR8314_i: ATP:nucleoside-diphosphate phosphotransferase | H(+) + ATP + ribonucleoside diphosphate <-> ribonucleoside triphosphate + ADP | intracellular | 2.7.4.6 | MetaCyc_GHF0_2060_MONOMER | -
MNXR20176_i | a biotinylated [BCCP monomer] + diphosphate(3-) + AMP <-> a [biotin-carboxyl-carrier protein monomer] + ATP + biotin | intracellular | 6.3.4.15 | MetaCyc_GHF0_844_MONOMER or MetaCyc_GHF0_864_MONOMER or MetaCyc_GHF0_1144_MONOMER or MetaCyc_GHF0_1189_MONOMER or MetaCyc_GHF0_1533_MONOMER or MetaCyc_GHF0_2430_MONOMER or MetaCyc_GHF0_2433_MONOMER | -
MNXR60567_i: geranylgeranyl-diphosphate:geranylgeranyl-diphosphate geranylgeranyltransferase | 2 Geranylgeranyl diphosphate <-> 2 diphosphate(3-) + all-trans-phytoene | intracellular | 2.5.1.-, 2.5.1.99 | MetaCyc_GHF0_1729_MONOMER | -
MNXR55919_i: squalene synthase | H(+) + 2 Farnesyl diphosphate + NADPH <-> 2 diphosphate(3-) + squalene + NADP(+) | intracellular | 2.5.1.21 | MetaCyc_GHF0_1729_MONOMER | -